Cardiolipin Biosynthesis CL(16:0/16:1(11Z)/20:1(13Z)/20:1(13Z)) (PW012521)

Organism: Saccharomyces cerevisiae S288C
Source: YMDB

Proteins:
Probable 1-acyl-sn-glycerol-3-phosphate acyltransferase (SLC1, YDL052C, P33333); Glycerol-3-phosphate O-acyltransferase 1 (GPT1, YBL011W, P32784); Glycerol-3-phosphate O-acyltransferase 2 (GPT2, YKR067W, P36148); Lysophospholipid acyltransferase (ALE1, YOR175C, Q08548); CDP-diacylglycerol--glycerol-3-phosphate 3-phosphatidyltransferase (PGS1, YCL004W, P25578); Phosphatidate cytidylyltransferase (CDS1, YBR029C, P38221); Cardiolipin synthase (CRD1, YDL142C, Q07560); Lipase 5 (TGL5, YOR081C, Q12043); Lipase 4 (TGL4, YKR089C, P36165); Phosphatidylglycerophosphatase GEP4, mitochondrial (GEP4, YHR100C, P38812); Taz1p (N1NWI7); Cld1p (N1P9W4); Mitochondrial distribution and morphology protein 35 (MDM35, YKL053C-A, O60200); Mitochondrial distribution and morphology protein 10 (MDM10, YAL010C, P18409); Maintenance of mitochondrial morphology protein 1 (MMM1, YLL006W, P41800); Mitochondrial distribution and morphology protein 34 (MDM34, YGL219C, P53083); Phosphatidate cytidylyltransferase, mitochondrial (TAM41, YGR046W, P53230); Protein UPS1, mitochondrial (UPS1, YLR193C, Q05776); Lysophosphatidic acid:oleoyl-CoA acyltransferase 1 (LOA1, YPR139C, Q06508); Mitochondrial distribution and morphology protein 12 (MDM12, YOL009C, Q92328)

Metabolites:
Coenzyme A; Glycerol 3-phosphate; Pyrophosphate; LPA(16:0/0:0); Cytidine triphosphate; Palmityl-CoA; Dihydroxyacetone phosphate; Cytidine monophosphate; NADPH; NADP; hexadec-2-enoyl-CoA; palmitoyl-CoA; hydron; water; phosphate; PA(16:0/16:1(9Z)); CL(16:0/16:1(11Z)/20:1(13Z)/20:1(13Z)); 1-MLCL(0:0/16:0/16:0/16:0); 2-MLCL(16:0/16:0/16:0/0:0); CDP-DG(16:0/16:1(11Z)); CDP-DG(20:1(13Z)/20:1(13Z)); PA(16:0/16:1(11Z)); PGP(16:0/16:1(11Z)); PG(16:0/16:1(11Z)); Glycerone phosphate

Reactions of these enzymes among the pathway's metabolites:
1. PA(16:0/16:1(11Z)) + Hydrogen Ion + Cytidine triphosphate => Pyrophosphate + CDP-DG(16:0/16:1(11Z)); enzyme: Phosphatidate cytidylyltransferase (CDS1), Phosphatidate cytidylyltransferase, mitochondrial (TAM41)
2. CDP-DG(16:0/16:1(11Z)) + Glycerol 3-phosphate => PGP(16:0/16:1(11Z)) + Hydrogen Ion + Cytidine monophosphate; enzyme: CDP-diacylglycerol--glycerol-3-phosphate 3-phosphatidyltransferase (PGS1)
3. PGP(16:0/16:1(11Z)) + Water => Phosphate + PG(16:0/16:1(11Z)); enzyme: Phosphatidylglycerophosphatase GEP4, mitochondrial (GEP4)
4. PG(16:0/16:1(11Z)) + CDP-DG(20:1(13Z)/20:1(13Z)) => Cytidine monophosphate + Hydrogen Ion + CL(16:0/16:1(11Z)/20:1(13Z)/20:1(13Z)); enzyme: Cardiolipin synthase (CRD1)
5. CL(16:0/16:1(11Z)/20:1(13Z)/20:1(13Z)) => 1-MLCL(0:0/16:0/16:0/16:0); enzyme: Cld1p (N1P9W4)
6. 2-MLCL(16:0/16:0/16:0/0:0) => CL(16:0/16:1(11Z)/20:1(13Z)/20:1(13Z)); enzyme: Taz1p (N1NWI7)